adenosine nucleotides degradation I in Phaeodactylum tricornutum
Subsystem of 16bestgem Phaeodactylum tricornutum, a genome-scale metabolic model of Phaeodactylum tricornutum. It holds 8 reactions and 24 genes.

1. AMP aminohydrolase
   H+ + AMP + H2O → IMP + ammonium  (cytosol)
   Genes: PHATR_800

2. IMP:NAD+ oxidoreductase
   IMP + H2O + NAD+ ⇌ XMP + NADH + H+  (cytosol)
   Genes: (PHATRDRAFT_31718) or (PHATRDRAFT_43560) or (PHATRDRAFT_38755) or (PHATRDRAFT_36397)

3. 5'-Nucleotidase or metallophosphoesterase
   XMP + H2O → xanthosine + phosphate  (cytosol)
   Genes: (PHATRDRAFT_1358) or (PHATRDRAFT_13606) or (PHATRDRAFT_42824 and PHATRDRAFT_34724 and PHATR_33380 and PHATR_33622 and PHATR_44200 and PHATR_44029 and PHATRDRAFT_45112) or (PHATRDRAFT_48446) or (PHATRDRAFT_1784) or (PHATRDRAFT_7007 and PHATRDRAFT_9879) or (PHATRDRAFT_43694) or (PHATR_44174)

4. Xanthosine ribohydrolase
   xanthosine + H2O → D-ribofuranose + xanthine  (cytosol)
   Genes: (PHATRDRAFT_16120) or (PHATRDRAFT_14626) or (PHATRDRAFT_15948)

5. xanthine:NAD+ oxidoreductase
   xanthine + NAD+ + H2O ⇌ H+ + urate + NADH  (cytosol)
   Genes: PHATRDRAFT_15968

6. 5'-Nucleotidase or metallophosphoesterase
   IMP + H2O → inosine + phosphate  (cytosol)
   Genes: (PHATRDRAFT_1358) or (PHATRDRAFT_48446) or (PHATRDRAFT_13606) or (PHATRDRAFT_42824 and PHATRDRAFT_34724 and PHATR_33380 and PHATR_33622 and PHATR_44200 and PHATR_44029 and PHATRDRAFT_45112) or (PHATRDRAFT_7007 and PHATRDRAFT_9879) or (PHATRDRAFT_43694) or (PHATRDRAFT_1784) or (PHATR_44174)

7. Inosine ribohydrolase
   inosine + H2O → D-ribofuranose + hypoxanthine  (cytosol)
   Genes: PHATRDRAFT_15948

8. Xanthine:NAD+ oxidoreductase
   hypoxanthine + NAD+ + H2O → xanthine + NADH + H+  (cytosol)
   Genes: PHATRDRAFT_15968

Genes: PHATR_800, PHATRDRAFT_31718, PHATRDRAFT_43560, PHATRDRAFT_38755, PHATRDRAFT_36397, PHATRDRAFT_15948, PHATRDRAFT_1358, PHATRDRAFT_48446, PHATRDRAFT_13606, PHATRDRAFT_42824, PHATRDRAFT_34724, PHATR_33380, PHATR_33622, PHATR_44200, PHATR_44029, PHATRDRAFT_45112, PHATRDRAFT_7007, PHATRDRAFT_9879, PHATRDRAFT_43694, PHATRDRAFT_1784, PHATR_44174, PHATRDRAFT_15968, PHATRDRAFT_16120, PHATRDRAFT_14626